Model Exported from COBRA Toolbox (emilpaulitz/PCM): MetaCyc:5-deoxystrigol biosynthesis
Organism: an organism or community that the file does not name
3 reactions and 3 genes.

- beta-Carotene <=> 9-cis-beta-Carotene in the chloroplast. beta-carotene 9-cis-all-trans isomerase (EC 5.2.1.14), encoded by At1g03055. Rhea 34455, 34456; KEGG R10282; MetaNetX MNXR113639.
- O2, oxygen + 9-cis-beta-Carotene <=> 9-cis-10'-Apo-beta-carotenal + beta-Ionone in the chloroplast. 9-cis-beta-carotene:O2 oxidoreductase (9',10'-cleaving) (EC 1.13.11.68), encoded by At2g44990. Rhea 34399, 34400; KEGG R10557; MetaNetX MNXR113887.
- 2 O2, oxygen + 9-cis-10'-Apo-beta-carotenal <=> Carlactone + (2E,4E,6E)-7-Hydroxy-4-methylhepta-2,4,6-trienal in the chloroplast. 9-cis-10'-apo-beta-carotenal:O2 oxidoreductase (14,15-cleaving, carlactone-forming) (EC 1.13.11.69), encoded by At4g32810. Rhea 34403, 34404; KEGG R10558; MetaNetX MNXR196378.